# De Novo Triacylglycerol Biosynthesis TG(a-21:0/17:0/i-22:0) (SMP0106781, PW107822)

Organism: Rattus norvegicus
Category: Metabolic

## Reactions and transport
1. NADH + Dihydroxyacetone phosphate + Hydrogen Ion => NAD + Glycerol 3-phosphate; catalysed by Glycerol-3-phosphate dehydrogenase [NAD(+)], cytoplasmic (Gpd1l)
2. Anteisoheneicosanoyl-CoA + Glycerol 3-phosphate => Coenzyme A + LPA(a-21:0/0:0); catalysed by Glycerol-3-phosphate acyltransferase 2, mitochondrial (Gpat2)
3. Transport: LPA(a-21:0/0:0) [Mitochondrial Outer Membrane] => LPA(a-21:0/0:0) [Endoplasmic Reticulum Membrane]
4. Heptadecanoyl-CoA + LPA(a-21:0/0:0) => Coenzyme A + PA(a-21:0/17:0); catalysed by 1-acylglycerol-3-phosphate O-acyltransferase 1
5. Water + PA(a-21:0/17:0) => DG(a-21:0/17:0/0:0) + Phosphate; catalysed by Lipin 2
6. DG(a-21:0/17:0/0:0) + Isodocosanoyl-CoA => Coenzyme A + TG(a-21:0/17:0/i-22:0); catalysed by Diacylglycerol O-acyltransferase (Dgat1)

## Linked pathways
Glycolysis via Dihydroxyacetone phosphate

## Proteins
Glycerol-3-phosphate dehydrogenase [NAD(+)] (Gpd1l, D3ZAP9); Glycerol-3-phosphate acyltransferase 2, mitochondrial (Gpat2, D3ZI76); 1-acylglycerol-3-phosphate O-acyltransferase 1; Lipin 2; Diacylglycerol O-acyltransferase 1 (Dgat1, Q9ERM3)

## Metabolites
Anteisoheneicosanoyl-CoA; Coenzyme A; DG(a-21:0/17:0/0:0); Dihydroxyacetone phosphate; Glycerol 3-phosphate; Heptadecanoyl-CoA; Hydrogen Ion; Isodocosanoyl-CoA; LPA(a-21:0/0:0); NAD; NADH; PA(a-21:0/17:0); Phosphate; TG(a-21:0/17:0/i-22:0); Water

## Description
A triglyceride (TG, triacylglycerol, TAG, or triacylglyceride) is an ester derived from glycerol and three fatty acids. Triglycerides are the main constituents of body fat in humans and other animals, as well as vegetable fat. They are also present in the blood to enable the bidirectional transference of adipose fat and blood glucose from the liver, and are a major component of human skin oils (Wikipedia). De novo biosynthesis of triglycerides is also known as the phosphatidic acid pathway, and it is mainly associated with the liver and adipose tissue. All membrane-localized enzymes are coloured dark green in the image. First, dihydroxyacetone phosphate (or glycerone phosphate) from glycolysis is used by the cytosolic enzyme glycerol-3-phosphate dehydrogenase [NAD(+)] to synthesize sn-glycerol 3-phosphate. Second, the mitochondrial outer membrane enzyme glycerol-3-phosphate acyltransferase esterifies an acyl-group to the sn-1 position of sn-glycerol 3-phosphate to form 1-acyl-sn-glycerol 3-phosphate (lysophosphatidic acid or LPA). The next three steps are localized to the endoplasmic reticulum membrane. The enzyme 1-acyl-sn-glycerol-3-phosphate acyltransferase converts LPA into phosphatidic acid (1,2-diacyl-sn-glycerol 3-phosphate) by esterifying an acyl-group to the sn-2 position of the glycerol backbone. Next, magnesium-dependent phosphatidate phosphatase catalyzes the conversion of phosphatidic acid into diacylglycerol. Last, the enzyme diacylglycerol O-acyltransferase synthesizes triacylglycerol from diacylglycerol and a fatty acyl-CoA.